maripaludis_filled_KBase_model (PriceLab/probannopy): Glycine, serine and threonine metabolism
Organism: an organism or community that the file does not name
18 reactions and 16 genes.
The model file names no subsystems; reactions are grouped by the subsystem or pathway that their identifiers have in BiGG, VMH, KEGG or MetaCyc, so a group may be only a fragment of its pathway.

reaction | equation | compartment | EC | gene rule | PMID
dihydrolipoylprotein:NAD+ oxidoreductase | NAD + Dihydrolipolprotein <-> NADH + H+ + Lipoylprotein | cytosol_0 | 1.8.1.4 | kb|g.575.peg.935 | -
ATP:L-aspartate 4-phosphotransferase | ATP + L-Aspartate <-> ADP + 4-Phospho-L-aspartate | cytosol_0 | 2.7.2.4 | ((kb|g.575.peg.695)) or ((kb|g.575.peg.1101)) | -
L-Aspartate-4-semialdehyde:NADP+ oxidoreductase (phosphorylating) | NADPH + H+ + 4-Phospho-L-aspartate -> NADP + Phosphate + L-Aspartate4-semialdehyde | cytosol_0 | 1.2.1.11 | ((kb|g.575.peg.870)) or ((kb|g.575.peg.870)) | -
L-Homoserine:NAD+ oxidoreductase | NAD + L-Homoserine <-> NADH + H+ + L-Aspartate4-semialdehyde | cytosol_0 | 1.1.1.3 | ((kb|g.575.peg.237)) or ((kb|g.575.peg.237)) | -
L-Homoserine:NADP+ oxidoreductase | NADP + L-Homoserine <-> NADPH + H+ + L-Aspartate4-semialdehyde | cytosol_0 | 1.1.1.3 | ((kb|g.575.peg.237)) or ((kb|g.575.peg.237)) | -
ATP:L-homoserine O-phosphotransferase | ATP + L-Homoserine <-> ADP + H+ + O-Phospho-L-homoserine | cytosol_0 | 2.7.1.39 | kb|g.575.peg.620 | -
O phospho L homoserine phosphate lyase adding waterL threonine forming | H2O + O-Phospho-L-homoserine -> Phosphate + L-Threonine | cytosol_0 | 4.2.3.1, 4.2.99.2 | kb|g.575.peg.288 | -
L threonine ammonia lyase 2 oxobutanoate forming | L-Threonine -> NH3 + 2-Oxobutyrate | cytosol_0 | 4.3.1.19 | unknown gene | -
rxn12191 | NADP + Choline <-> NADPH + H+ + Betaine aldehyde | cytosol_0 | 1.1.1.-, 1.1.1.1 | kb|g.575.peg.1457 | -
choline dehydrogenase | NAD + Choline <-> NADH + H+ + Betaine aldehyde | cytosol_0 | 1.1.1.1 | kb|g.575.peg.1457 | -
3-Phospho-D-glycerate:NAD+ 2-oxidoreductase | NAD + 3-Phosphoglycerate <-> NADH + H+ + 3-Phosphonooxypyruvate | cytosol_0 | 1.1.1.95 | kb|g.575.peg.1376 or kb|g.575.peg.500 | -
3-Phosphoserine:2-oxoglutarate aminotransferase | L-Glutamate + 3-Phosphonooxypyruvate -> 2-Oxoglutarate + phosphoserine | cytosol_0 | 2.6.1.52 | unknown gene | -
O phospho L serine phosphohydrolase | H2O + phosphoserine -> Phosphate + L-Serine | cytosol_0 | 3.1.3.3 | kb|g.575.peg.1211 or kb|g.575.peg.1083 | -
L serine hydro lyase adding 1 C indol 3 ylglycerol 3 phosphate L tryptophan and glyceraldehyde 3 phosphate forming | L-Serine + Indoleglycerol phosphate -> H2O + L-Tryptophan + Glyceraldehyde3-phosphate | cytosol_0 | 4.2.1.20 | ((kb|g.575.peg.551) and (kb|g.575.peg.367)) or ((kb|g.575.peg.200)) | -
5,10-Methylenetetrahydrofolate:glycine hydroxymethyltransferase | L-Serine + Tetrahydrofolate -> Glycine + 5-10-Methylenetetrahydrofolate + H2O | cytosol_0 | 2.1.2.1 | unknown gene | -
L-Arginine:glycine amidinotransferase | Glycine + L-Arginine <-> Ornithine + Glycocyamine | cytosol_0 | 2.1.4.1 | kb|g.575.peg.564 | -
ATP:(R)-glycerate 3-phosphotransferase | H+ + ADP + 3-Phosphoglycerate -> ATP + Glycerate | cytosol_0 | 2.7.1.31 | unknown gene | -
D Glycerate NAD 2 oxidoreductase | NAD + Glycerate -> Hydroxypyruvate + H+ + NADH | cytosol_0 | 1.1.1.26, 1.1.1.29, 1.1.1.81 | unknown gene | -